One subsystem of Psychrobacter_sp_A19_bc63_testmultiplegenomes (TheMEMOLab/SalmonMicrobialGenomeAtlas_SMGA), a genome-scale metabolic model of an organism or community that the file does not name: 82 reactions.
The model file names no subsystems; reactions are grouped by the subsystem or pathway that their identifiers have in BiGG, VMH, KEGG or MetaCyc, so a group may be only a fragment of its pathway.

reaction | equation | compartment | EC | gene rule | PMID
DM_atp_c_ | ATP + H2O -> H+ + ADP + Phosphate | cytosol | - | - | -
Boundary reactions, extracellular space, both ways: 1,2-Diacyl-sn-glycerol (dioctadecanoyl, n-C18:0); Acetoacetate; Adenosylcobalamin; 2-Oxoglutarate; L-Alanine; S-Adenosyl-L-methionine; L-Arginine; L-Asparagine; Arsenite; L-Aspartate; (R)-3-Hydroxybutanoate; Biotin; Butyrate (n-C4:0); Calcium; Cob(I)alamin; Cob II alamin C62H88CoN13O14P; Cadmium; Choline; Chloride; CO2; Co2+; Copper; L-Cysteine; Iron (Fe3+); Folate; D-Glucose; L-Glutamine; L-Glutamate; Glycine; Glycine betaine; H+; Hydrogen; H2O; Mercury charged 2; L-Histidine; L-Isoleucine; Potassium; L-Lactate; L-Leucine; L-Lysine; L-Malate; Methanol; D-Methionine; L-Methionine; L-methionine-R-sulfoxide; L-Methionine Sulfoxide; Magnesium; Manganese; Sodium; Nicotinate; Ammonium; Nickel; NMN; O2; Ornithine; Pb; L-Phenylalanine; Protoheme; Phosphate; pnto_R; Diphosphate; L-Proline; Putrescine; Pyridoxal; Riboflavin; L-Serine; Sulfate; Spermidine; Thiamin; L-Threonine; Thymine; L-Tryptophan; Thiosulfate; Tetradecanoate (n-C14:0); L-Tyrosine; Uracil; Urea; L-Valine; Xanthine; Zinc.
Boundary reactions, cytosol, both ways: Biomass: total.

Subsystem: Exchange/demand reaction